Cardiolipin Biosynthesis CL(16:1(9Z)/18:2(9Z,12Z)/20:0/22:0) (SMP0098942, PW099965)

Organism: Drosophila melanogaster
Category: Metabolite Pathway / Metabolic

Description
Cardiolipin (CL) is an important component of the inner mitochondrial membrane where it constitutes about 20% of the total lipid composition. It is essential for the optimal function of numerous enzymes that are involved in mitochondrial energy metabolism (Wikipedia). Cardiolipin biosynthesis occurs mainly in the mitochondria, but there also exists an alternative synthesis route for CDP-diacylglycerol that takes place in the endoplasmic reticulum. This second route may supplement this pathway. All membrane-localized enzymes are coloured dark green in the image. First, dihydroxyacetone phosphate (or glycerone phosphate) from glycolysis is used by the cytosolic enzyme glycerol-3-phosphate dehydrogenase [NAD(+)] to synthesize sn-glycerol 3-phosphate. Second, the mitochondrial outer membrane enzyme glycerol-3-phosphate acyltransferase esterifies an acyl-group to the sn-1 position of sn-glycerol 3-phosphate to form 1-acyl-sn-glycerol 3-phosphate (lysophosphatidic acid or LPA). Third, the enzyme 1-acyl-sn-glycerol-3-phosphate acyltransferase converts LPA into phosphatidic acid (PA or 1,2-diacyl-sn-glycerol 3-phosphate) by esterifying an acyl-group to the sn-2 position of the glycerol backbone. PA is then transferred to the inner mitochondrial membrane to continue cardiolipin synthesis. Fourth, magnesium-dependent phosphatidate cytidylyltransferase catalyzes the conversion of PA into CDP-diacylglycerol. Fifth, CDP-diacylglycerol--glycerol-3-phosphate 3-phosphatidyltransferase synthesizes phosphatidylglycerophosphate (PGP). Sixth, phosphatidylglycerophosphatase and protein-tyrosine phosphatase dephosphorylates PGP to form phosphatidylglycerol (PG). Last, cardiolipin synthase catalyzes the synthesis of cardiolipin by transferring a phosphatidyl group from a second CDP-diacylglycerol to PG. It requires a divalent metal cation cofactor.

Reactions and transport
1. NADH + Dihydroxyacetone phosphate + Hydrogen Ion => NAD + Glycerol 3-phosphate; enzyme: Glycerol-3-phosphate dehydrogenase [NAD(+)], cytoplasmic (Gpdh)
2. Palmitoleyl-CoA + Glycerol 3-phosphate => Coenzyme A + LPA(16:1(9Z)/0:0); enzyme: BcDNA.GH07066 (mino)
3. Linoleoyl-CoA + LPA(16:1(9Z)/0:0) => Coenzyme A + PA(16:1(9Z)/18:2(9Z,12Z)); enzyme: 1-acyl-sn-glycerol-3-phosphate acyltransferase (Agpat1)
4. Transport: PA(16:1(9Z)/18:2(9Z,12Z)) [Mitochondrial Outer Membrane] => PA(16:1(9Z)/18:2(9Z,12Z)) [Mitochondrial Inner Membrane]
5. PA(16:1(9Z)/18:2(9Z,12Z)) + Cytidine triphosphate => Pyrophosphate + CDP-DG(16:1(9Z)/18:2(9Z,12Z)); enzyme: Phosphatidate cytidylyltransferase (CdsA-RA); EC 2.7.7.41
6. CDP-DG(16:1(9Z)/18:2(9Z,12Z)) + Glycerol 3-phosphate => Cytidine monophosphate + PGP(16:1(9Z)/18:2(9Z,12Z)); enzyme: CDP-diacylglycerol--glycerol-3-phosphate 3-phosphatidyltransferase (PL D); EC 2.7.8.5
7. Water + PGP(16:1(9Z)/18:2(9Z,12Z)) => PG(16:1(9Z)/18:2(9Z,12Z)) + Phosphate; enzyme: Phosphatidylglycerophosphatase and protein-tyrosine phosphatase 1 (PTPMT1)
8. PG(16:1(9Z)/18:2(9Z,12Z)) + CDP-DG(20:0/22:0) => Cytidine monophosphate + CL(16:1(9Z)/18:2(9Z,12Z)/20:0/22:0); enzyme: Probable cardiolipin synthase (CMP-forming) (CLS)

Linked pathways
Glycolysis via Dihydroxyacetone phosphate

Proteins
Phosphatidate cytidylyltransferase (CdsA-RA, B6IDT4); BcDNA.GH07066 (mino, Q9Y137); 1-acyl-sn-glycerol-3-phosphate acyltransferase (Agpat1, Q9VYJ4); Glycerol-3-phosphate dehydrogenase [NAD(+)], cytoplasmic (Gpdh, Q9VML0); CDP-diacylglycerol--glycerol-3-phosphate 3-phosphatidyltransferase (PL D, Q9VE36); Phosphatidylglycerophosphatase and protein-tyrosine phosphatase 1 (PTPMT1, Q9VCI6); Probable cardiolipin synthase (CMP-forming) (CLS, Q9VBN4)

Metabolites
CDP-DG(16:1(9Z)/18:2(9Z,12Z)); CDP-DG(20:0/22:0); CL(16:1(9Z)/18:2(9Z,12Z)/20:0/22:0); Coenzyme A; Cytidine monophosphate; Cytidine triphosphate; Dihydroxyacetone phosphate; Glycerol 3-phosphate; Hydrogen Ion; LPA(16:1(9Z)/0:0); Linoleoyl-CoA; NAD; NADH; PA(16:1(9Z)/18:2(9Z,12Z)); PG(16:1(9Z)/18:2(9Z,12Z)); PGP(16:1(9Z)/18:2(9Z,12Z)); Palmitoleyl-CoA; Phosphate; Pyrophosphate; Water

References
PMID 21676256, PMID 22409430, PMID 21985965, PMID 10731132, PMID 12537568, PMID 12537572